Nitrogen cycle - Deinococcus aetherius
KEGG pathway dah01310
Organism: Deinococcus aetherius (Prokaryotes > Bacteria > Deinococcota > Deinococcus)
Projected from a reference pathway through KEGG orthologs, so not all of it need apply to this organism.
Only part of this genome's gene assignments is listed here.
Class: Pathway map

[Assimilatory nitrate reduction, nitrate => ammonia (module M00531, partly present)]
Step 1: Nitrate => Nitrite. Nitrite + Acceptor + H2O <=> Nitrate + Reduced acceptor (R00798, EC 1.7.99.-). Catalysed by assimilatory nitrate reductase catalytic subunit: nasA (DAETH_10350).
Step 2: Nitrite => Ammonia. Ammonia + 3 NAD+ + 2 H2O <=> Nitrite + 3 NADH + 3 H+ (R00787, EC 1.7.1.15). Catalysed by nitrite reductase (NADH) large subunit: nirB (DAETH_10330); nitrite reductase (NADH) small subunit: nirD-2 (DAETH_10320).
